Cardiolipin Biosynthesis CL(a-13:0/i-18:0/i-12:0/i-15:0) (SMP0047307, PW048213)

Organism: Homo sapiens
Category: Disease

Summary
Cardiolipin (CL) is an important component of the inner mitochondrial membrane where it constitutes about 20% of the total lipid composition. It is essential for the optimal function of numerous enzymes that are involved in mitochondrial energy metabolism. (Wikipedia) Cardiolipin biosynthesis occurs mainly in the mitochondria, but there also exists an alternative synthesis route for CDP-diacylglycerol that takes place in the endoplasmic reticulum. This second route may supplement this pathway. All membrane-localized enzymes are coloured dark green in the image. First, dihydroxyacetone phosphate (or glycerone phosphate) from glycolysis is used by the cytosolic enzyme glycerol-3-phosphate dehydrogenase [NAD(+)] to synthesize sn-glycerol 3-phosphate. Second, the mitochondrial outer membrane enzyme glycerol-3-phosphate acyltransferase esterifies an acyl-group to the sn-1 position of sn-glycerol 3-phosphate to form 1-acyl-sn-glycerol 3-phosphate (lysophosphatidic acid or LPA). Third, the enzyme 1-acyl-sn-glycerol-3-phosphate acyltransferase converts LPA into phosphatidic acid (PA or 1,2-diacyl-sn-glycerol 3-phosphate) by esterifying an acyl-group to the sn-2 position of the glycerol backbone. PA is then transferred to the inner mitochondrial membrane to continue cardiolipin synthesis. Fourth, magnesium-dependent phosphatidate cytidylyltransferase catalyzes the conversion of PA into CDP-diacylglycerol. Fifth, CDP-diacylglycerol--glycerol-3-phosphate 3-phosphatidyltransferase synthesizes phosphatidylglycerophosphate (PGP). Sixth, phosphatidylglycerophosphatase and protein-tyrosine phosphatase dephosphorylates PGP to form phosphatidylglycerol (PG). Last, cardiolipin synthase catalyzes the synthesis of cardiolipin by transferring a phosphatidyl group from a second CDP-diacylglycerol to PG. It requires a divalent metal cation cofactor. Newly synthesized cardiolipins undergo remodeling, a process carried out by the enzyme tafazzin. A mutated tafazzin gene disrupts this post-synthetic remodeling and causes Barth syndrome (BTHS), an X-linked human disease (PMID: 16973164). BTHS patients seem to lack acyl specificity and consequently, many potential cardiolipin species can exist (PMID: 16226238).

Steps
1. NADH + Dihydroxyacetone phosphate + Hydrogen Ion => NAD + Glycerol 3-phosphate; enzyme: Glycerol-3-phosphate dehydrogenase [NAD(+)], cytoplasmic (GPD1)
2. Anteisotridecanoyl-CoA + Glycerol 3-phosphate => Coenzyme A + LPA(a-13:0/0:0); enzyme: Glycerol-3-phosphate acyltransferase 1, mitochondrial (GPAM)
3. Isooctadecanoyl-CoA + LPA(a-13:0/0:0) => Coenzyme A + PA(a-13:0/i-18:0); enzyme: 1-acyl-sn-glycerol-3-phosphate acyltransferase epsilon (AGPAT5)
4. Cytidine triphosphate + PA(a-13:0/i-18:0) => CDP-DG(a-13:0/i-18:0) + Pyrophosphate; enzyme: Phosphatidate cytidylyltransferase 2 (CDS2); EC 2.7.7.41
5. CDP-DG(a-13:0/i-18:0) + Glycerol 3-phosphate => Cytidine monophosphate + PGP(a-13:0/i-18:0); enzyme: CDP-diacylglycerol--glycerol-3-phosphate 3-phosphatidyltransferase, mitochondrial (PGS1); EC 2.7.8.5
6. Water + PGP(a-13:0/i-18:0) => PG(a-13:0/i-18:0) + Phosphate; enzyme: Phosphatidylglycerophosphatase and protein-tyrosine phosphatase 1 (PTPMT1)
7. PG(a-13:0/i-18:0) + CDP-DG(i-12:0/i-15:0) => CL(a-13:0/i-18:0/i-12:0/i-15:0) + Cytidine monophosphate; enzyme: Cardiolipin synthase (CRLS1)

Linked pathways
Glycolysis via Dihydroxyacetone phosphate

Proteins
Phosphatidate cytidylyltransferase 2 (CDS2, O95674); Cardiolipin synthase (CRLS1, Q9UJA2); CDP-diacylglycerol--glycerol-3-phosphate 3-phosphatidyltransferase, mitochondrial (PGS1, Q32NB8); Glycerol-3-phosphate acyltransferase 1, mitochondrial (GPAM, Q9HCL2); Glycerol-3-phosphate dehydrogenase [NAD(+)], cytoplasmic (GPD1, P21695); Phosphatidylglycerophosphatase and protein-tyrosine phosphatase 1 (PTPMT1, Q8WUK0); 1-acyl-sn-glycerol-3-phosphate acyltransferase epsilon (AGPAT5, Q9NUQ2)

Metabolites
Anteisotridecanoyl-CoA; CDP-DG(a-13:0/i-18:0); CDP-DG(i-12:0/i-15:0); CL(a-13:0/i-18:0/i-12:0/i-15:0); Coenzyme A; Cytidine monophosphate; Cytidine triphosphate; Dihydroxyacetone phosphate; Glycerol 3-phosphate; Hydrogen Ion; Isooctadecanoyl-CoA; LPA(a-13:0/0:0); NAD; NADH; PA(a-13:0/i-18:0); PG(a-13:0/i-18:0); PGP(a-13:0/i-18:0); Phosphate; Pyrophosphate; Water

References
PMID 16678169, PMID 21173190, PMID 22409430, PMID 18238778, PMID 16460752, PMID 24549054, PMID 7772607, PMID 14702039, PMID 17974005